One subsystem of iCN718 strain model 470.2669, a genome-scale metabolic model of Acinetobacter baumannii strain 470.2669: 3 reactions and 1 gene.

1. L arganine reversible transport via proton symport
   L-Arginine [extracellular space] + H+ [extracellular space] -> L-Arginine [cytosol] + H+ [cytosol]

2. L-arginine transport via ABC system, EC 3.6.3.21
   L-Arginine [extracellular space] + ATP C10H12N5O13P3 [cytosol] + H2O [cytosol] -> ADP C10H12N5O10P2 [cytosol] + L-Arginine [cytosol] + H+ [cytosol] + Phosphate [cytosol]

3. Arginine/ornithine antiporter
   L-Arginine [extracellular space] + Ornithine [cytosol] -> L-Arginine [cytosol] + Ornithine [extracellular space]
   Genes: ABAYE2872

Subsystem: ARG transport